One subsystem of Lactobacillus delbrueckii subsp. lactis DSM 20072 (Tjmoutinho/Lactobacillus), a genome-scale metabolic model of Lactobacillus delbrueckii subsp. lactis DSM 20072: 7 reactions and 5 genes.
The model file names no subsystems; reactions are grouped by the subsystem or pathway that their identifiers have in BiGG, VMH, KEGG or MetaCyc, so a group may be only a fragment of its pathway.

1. D-erythrose 4-phosphate:NAD+ oxidoreductase, EC 1.2.1.72
   H2O + NAD + D-Erythrose4-phosphate → NADH + 2 H+ + 4-Phosphoerythronate  (cytosol)
   Genes: 888027_._3_._peg_._1555

2. ATP:pyridoxal 5'-phosphotransferase, EC 2.7.1.35
   ATP + Pyridoxal ⇌ ADP + Pyridoxal phosphate + H+  (cytosol)
   Genes: 888027_._3_._peg_._984 or 888027_._3_._peg_._648

3. O-Phospho-4-hydroxy-L-threonine phospho-lyase (adding water), EC 4.2.3.1
   H2O + 4-(Phosphonooxy)-threonine → Phosphate + 4-Hydroxy-L-threonine  (cytosol)
   Genes: 888027_._3_._peg_._649

4. ATP:pyridoxine 5'-phosphotransferase, EC 2.7.1.-, 2.7.1.35
   ATP + Pyridoxol ⇌ ADP + H+ + Pyridoxine phosphate  (cytosol)
   Genes: 888027_._3_._peg_._984 or 888027_._3_._peg_._648

5. ATP:pyridoxal 5'-phosphotransferase, EC 2.7.1.35
   ATP + PM ⇌ ADP + H+ + Pyridoxamine phosphate  (cytosol)
   Genes: 888027_._3_._peg_._984 or 888027_._3_._peg_._648

6. O-Phospho-4-hydroxy-L-threonine:2-oxoglutarate aminotransferase, EC 2.6.1.52
   2-Oxoglutarate + 4-(Phosphonooxy)-threonine ⇌ L-Glutamate + 2-Oxo-3-hydroxy-4-phosphobutanoate  (cytosol)
   Genes: 888027_._3_._peg_._89

7. Pyridoxal 5-phosphate synthase
   L-Glutamine + Glyceraldehyde3-phosphate + D-Ribulose5-phosphate → 3 H2O + Phosphate + Pyridoxal phosphate + L-Glutamate + H+  (cytosol)

Subsystem: Vitamin B6 metabolism